Cardiolipin Biosynthesis CL(13:0/13:0/15:0/i-21:0) (SMP0665609)

Organism: Rattus norvegicus
Category: Metabolite Pathway / Metabolic
Propagated by homology from SMP0225098

Description
Cardiolipin (CL) is an important component of the inner mitochondrial membrane where it constitutes about 20% of the total lipid composition. It is essential for the optimal function of numerous enzymes that are involved in mitochondrial energy metabolism (Wikipedia). Cardiolipin biosynthesis occurs mainly in the mitochondria, but there also exists an alternative synthesis route for CDP-diacylglycerol that takes place in the endoplasmic reticulum. This second route may supplement this pathway. All membrane-localized enzymes are coloured dark green in the image. First, dihydroxyacetone phosphate (or glycerone phosphate) from glycolysis is used by the cytosolic enzyme glycerol-3-phosphate dehydrogenase [NAD(+)] to synthesize sn-glycerol 3-phosphate. Second, the mitochondrial outer membrane enzyme glycerol-3-phosphate acyltransferase esterifies an acyl-group to the sn-1 position of sn-glycerol 3-phosphate to form 1-acyl-sn-glycerol 3-phosphate (lysophosphatidic acid or LPA). Third, the enzyme 1-acyl-sn-glycerol-3-phosphate acyltransferase converts LPA into phosphatidic acid (PA or 1,2-diacyl-sn-glycerol 3-phosphate) by esterifying an acyl-group to the sn-2 position of the glycerol backbone. PA is then transferred to the inner mitochondrial membrane to continue cardiolipin synthesis. Fourth, magnesium-dependent phosphatidate cytidylyltransferase catalyzes the conversion of PA into CDP-diacylglycerol. Fifth, CDP-diacylglycerol--glycerol-3-phosphate 3-phosphatidyltransferase synthesizes phosphatidylglycerophosphate (PGP). Sixth, phosphatidylglycerophosphatase and protein-tyrosine phosphatase dephosphorylates PGP to form phosphatidylglycerol (PG). Last, cardiolipin synthase catalyzes the synthesis of cardiolipin by transferring a phosphatidyl group from a second CDP-diacylglycerol to PG. It requires a divalent metal cation cofactor.

References
PMID 15057822, PMID 22673903, PMID 15489334, PMID 15632090